Phosphatidylcholine Biosynthesis PC(18:0/22:5(4Z,7Z,10Z,13Z,16Z)) (SMP0070136, PW071152)

Organism: Mus musculus
Category: Metabolite Pathway / Metabolic
Propagated by homology from PW015256

Summary:
Phosphatidylcholines (PC) are a class of phospholipids that incorporate a phosphocholine headgroup into a diacylglycerol backbone. They are the most abundant phospholipid in eukaryotic cell membranes and has both structural and signalling roles. In eukaryotes, there exist two phosphatidylcholine biosynthesis pathways: the Kennedy pathway and the methylation pathway. The Kennedy pathway begins with the direct phosphorylation of free choline into phosphocholine followed by conversion into CDP-choline and subsequently phosphatidylcholine. It is the major synthesis route in animals. The methylation pathway involves the 3 successive methylations of phosphatidylethanolamine to form phosphatidylcholine. The first reaction of the Kennedy pathway involves the cytosol-localized enzyme choline/ethanolamine kinase catalyzing the conversion of choline into phosphocholine. Second, choline-phosphate cytidylyltransferase, localized to the endoplasmic reticulum membrane, catalyzes the conversion of phosphocholine to CDP-choline. Last, choline/ethanolaminephosphotransferase catalyzes phosphatidylcholine biosynthesis from CDP-choline. It requires either magnesium or manganese ions as cofactors. A parallel Kennedy pathway forms phosphatidylethanolamine from ethanolamine - the only difference being a different enzyme, ethanolamine-phosphate cytidylyltransferase, catalyzing the second step. Phosphatidylethanolamine is also synthesized from phosphatidylserine in the mitochondrial membrane by phosphatidylserine decarboxylase. Phosphatidylethanolamine funnels into the methylation pathway in which phosphatidylethanolamine N-methyltransferase (PEMT) then catalyzes three sequential N-methylation steps to convert phosphatidylethanolamine to phosphatidylcholine. PEMT uses S-adenosyl-L-methionine as a methyl donor.

Steps:
1. PS(18:0/22:5(4Z,7Z,10Z,13Z,16Z)) => PE(18:0/22:5(4Z,7Z,10Z,13Z,16Z)) + Carbon dioxide; catalyst: Phosphatidylserine decarboxylase proenzyme, mitochondrial (Pisd)
2. Transport: PE(18:0/22:5(4Z,7Z,10Z,13Z,16Z)) [Endoplasmic Reticulum Membrane] => PE(18:0/22:5(4Z,7Z,10Z,13Z,16Z)) [Mitochondrial membrane]
3. Transport: PE(18:0/22:5(4Z,7Z,10Z,13Z,16Z)) [Mitochondrial Inner Membrane] => PE(18:0/22:5(4Z,7Z,10Z,13Z,16Z)) [Mitochondrial membrane]
4. PE(18:0/22:5(4Z,7Z,10Z,13Z,16Z)) + S-Adenosylmethionine => S-Adenosylhomocysteine + PE-NMe(18:0/22:5(4Z,7Z,10Z,13Z,16Z)); catalyst: Phosphatidylethanolamine N-methyltransferase (Pemt)
5. PE-NMe(18:0/22:5(4Z,7Z,10Z,13Z,16Z)) + S-Adenosylmethionine => S-Adenosylhomocysteine + PE-NMe2(18:0/22:5(4Z,7Z,10Z,13Z,16Z)); catalyst: Phosphatidylethanolamine N-methyltransferase (Pemt); EC 2.1.1.71
6. PE-NMe2(18:0/22:5(4Z,7Z,10Z,13Z,16Z)) + S-Adenosylmethionine => S-Adenosylhomocysteine + PC(18:0/22:5(4Z,7Z,10Z,13Z,16Z)); catalyst: Phosphatidylethanolamine N-methyltransferase (Pemt); EC 2.1.1.71
7. Transport: PC(18:0/22:5(4Z,7Z,10Z,13Z,16Z)) [Endoplasmic Reticulum Membrane] => PC(18:0/22:5(4Z,7Z,10Z,13Z,16Z)) [Mitochondrial membrane]
8. Ethanolamine + Adenosine triphosphate => Adenosine diphosphate + Hydrogen Ion + O-Phosphoethanolamine; catalyst: Choline kinase alpha (Chka); EC 2.7.1.82
9. Cytidine triphosphate + O-Phosphoethanolamine => CDP-Ethanolamine + Pyrophosphate; catalyst: Ethanolamine-phosphate cytidylyltransferase (Pcyt2); EC 2.7.7.14
10. CDP-Ethanolamine + DG(18:0/22:5(4Z,7Z,10Z,13Z,16Z)/0:0) => Cytidine monophosphate + PE(18:0/22:5(4Z,7Z,10Z,13Z,16Z)); catalyst: Choline/ethanolaminephosphotransferase 1 (Cept1)
11. Choline + Adenosine triphosphate => Adenosine diphosphate + Phosphorylcholine; catalyst: Choline kinase alpha (Chka)
12. Cytidine triphosphate + Phosphorylcholine => CDP-Choline + Pyrophosphate; catalyst: Choline-phosphate cytidylyltransferase A (Pcyt1a); EC 2.7.7.15
13. CDP-Choline + DG(18:0/22:5(4Z,7Z,10Z,13Z,16Z)/0:0) => Cytidine monophosphate + PC(18:0/22:5(4Z,7Z,10Z,13Z,16Z)) + Hydrogen Ion; catalyst: Choline/ethanolaminephosphotransferase 1 (Cept1)

Proteins:
Choline-phosphate cytidylyltransferase A (Pcyt1a, P49586); Ethanolamine-phosphate cytidylyltransferase (Pcyt2, Q922E4); Choline kinase alpha (Chka, O54804); Choline/ethanolaminephosphotransferase 1 (Cept1, Q8BGS7); Phosphatidylethanolamine N-methyltransferase (Pemt, Q61907); Phosphatidylserine decarboxylase proenzyme, mitochondrial (Pisd, Q8BSF4)

Metabolites:
Adenosine diphosphate; Adenosine triphosphate; CDP-Choline; CDP-Ethanolamine; Carbon dioxide; Choline; Cytidine monophosphate; Cytidine triphosphate; DG(18:0/22:5(4Z,7Z,10Z,13Z,16Z)/0:0); Ethanolamine; Hydrogen Ion; O-Phosphoethanolamine; PC(18:0/22:5(4Z,7Z,10Z,13Z,16Z)); PE(18:0/22:5(4Z,7Z,10Z,13Z,16Z)); PE-NMe(18:0/22:5(4Z,7Z,10Z,13Z,16Z)); PE-NMe2(18:0/22:5(4Z,7Z,10Z,13Z,16Z)); PS(18:0/22:5(4Z,7Z,10Z,13Z,16Z)); Phosphorylcholine; Pyrophosphate; S-Adenosylhomocysteine; S-Adenosylmethionine

References:
PMID 15489334, PMID 21183079, PMID 19468303, PMID 15161093, PMID 12693553